chorismate biosynthesis from 3-dehydroquinate in an organism or community that the file does not name
Subsystem of GCA_900637515.1 (dienerlab/2026_strain_course), a genome-scale metabolic model of an organism or community that the file does not name. It holds 3 reactions and 3 genes.

- 5-Dehydroquinate => H2O + 3-Dehydroshikimate in the cytosol. 3-Dehydroquinate hydro-lyase (EC 4.2.1.10), encoded by LR134375_1_1707.
- Phosphoenolpyruvate + 3-phosphoshikimate <=> Phosphate + 5-O--1-Carboxyvinyl-3-phosphoshikimate in the cytosol. Phosphoenolpyruvate:3-phosphoshikimate 5-O-(1-carboxyvinyl)-transferase (EC 2.5.1.19), encoded by LR134375_1_1702.
- 5-O--1-Carboxyvinyl-3-phosphoshikimate => Phosphate + Chorismate in the cytosol. 5-O-(1-Carboxyvinyl)-3-phosphoshikimate phosphate-lyase (chorismate-forming) (EC 4.2.3.5), encoded by LR134375_1_1703.